Cardiolipin Biosynthesis CL(i-14:0/i-14:0/a-13:0/a-25:0) (SMP0062315, PW063267)

Organism: Homo sapiens
Category: Disease

Summary
Cardiolipin (CL) is an important component of the inner mitochondrial membrane where it constitutes about 20% of the total lipid composition. It is essential for the optimal function of numerous enzymes that are involved in mitochondrial energy metabolism. (Wikipedia) Cardiolipin biosynthesis occurs mainly in the mitochondria, but there also exists an alternative synthesis route for CDP-diacylglycerol that takes place in the endoplasmic reticulum. This second route may supplement this pathway. All membrane-localized enzymes are coloured dark green in the image. First, dihydroxyacetone phosphate (or glycerone phosphate) from glycolysis is used by the cytosolic enzyme glycerol-3-phosphate dehydrogenase [NAD(+)] to synthesize sn-glycerol 3-phosphate. Second, the mitochondrial outer membrane enzyme glycerol-3-phosphate acyltransferase esterifies an acyl-group to the sn-1 position of sn-glycerol 3-phosphate to form 1-acyl-sn-glycerol 3-phosphate (lysophosphatidic acid or LPA). Third, the enzyme 1-acyl-sn-glycerol-3-phosphate acyltransferase converts LPA into phosphatidic acid (PA or 1,2-diacyl-sn-glycerol 3-phosphate) by esterifying an acyl-group to the sn-2 position of the glycerol backbone. PA is then transferred to the inner mitochondrial membrane to continue cardiolipin synthesis. Fourth, magnesium-dependent phosphatidate cytidylyltransferase catalyzes the conversion of PA into CDP-diacylglycerol. Fifth, CDP-diacylglycerol--glycerol-3-phosphate 3-phosphatidyltransferase synthesizes phosphatidylglycerophosphate (PGP). Sixth, phosphatidylglycerophosphatase and protein-tyrosine phosphatase dephosphorylates PGP to form phosphatidylglycerol (PG). Last, cardiolipin synthase catalyzes the synthesis of cardiolipin by transferring a phosphatidyl group from a second CDP-diacylglycerol to PG. It requires a divalent metal cation cofactor. Newly synthesized cardiolipins undergo remodeling, a process carried out by the enzyme tafazzin. A mutated tafazzin gene disrupts this post-synthetic remodeling and causes Barth syndrome (BTHS), an X-linked human disease (PMID: 16973164). BTHS patients seem to lack acyl specificity and consequently, many potential cardiolipin species can exist (PMID: 16226238).

Steps
1. NADH + Dihydroxyacetone phosphate + Hydrogen Ion => NAD + Glycerol 3-phosphate; catalysed by Glycerol-3-phosphate dehydrogenase [NAD(+)], cytoplasmic (GPD1)
2. Isotetradecanoyl-CoA + Glycerol 3-phosphate => Coenzyme A + LPA(i-14:0/0:0); catalysed by Glycerol-3-phosphate acyltransferase 1, mitochondrial (GPAM)
3. LPA(i-14:0/0:0) + Isotetradecanoyl-CoA => Coenzyme A + PA(i-14:0/i-14:0); catalysed by 1-acyl-sn-glycerol-3-phosphate acyltransferase epsilon (AGPAT5)
4. PA(i-14:0/i-14:0) + Cytidine triphosphate => CDP-DG(i-14:0/i-14:0) + Pyrophosphate; catalysed by Phosphatidate cytidylyltransferase 2 (CDS2); EC 2.7.7.41
5. CDP-DG(i-14:0/i-14:0) + Glycerol 3-phosphate => Cytidine monophosphate + PGP(i-14:0/i-14:0); catalysed by CDP-diacylglycerol--glycerol-3-phosphate 3-phosphatidyltransferase, mitochondrial (PGS1); EC 2.7.8.5
6. PGP(i-14:0/i-14:0) + Water => PG(i-14:0/i-14:0) + Phosphate; catalysed by Phosphatidylglycerophosphatase and protein-tyrosine phosphatase 1 (PTPMT1)
7. PG(i-14:0/i-14:0) + CDP-DG(a-13:0/a-25:0) => Cytidine monophosphate + CL(i-14:0/i-14:0/a-13:0/a-25:0); catalysed by Cardiolipin synthase (CRLS1)

Linked pathways
Glycolysis via Dihydroxyacetone phosphate

Proteins
Phosphatidate cytidylyltransferase 2 (CDS2, O95674); Cardiolipin synthase (CRLS1, Q9UJA2); CDP-diacylglycerol--glycerol-3-phosphate 3-phosphatidyltransferase, mitochondrial (PGS1, Q32NB8); Glycerol-3-phosphate acyltransferase 1, mitochondrial (GPAM, Q9HCL2); Glycerol-3-phosphate dehydrogenase [NAD(+)], cytoplasmic (GPD1, P21695); Phosphatidylglycerophosphatase and protein-tyrosine phosphatase 1 (PTPMT1, Q8WUK0); 1-acyl-sn-glycerol-3-phosphate acyltransferase epsilon (AGPAT5, Q9NUQ2)

Metabolites
CDP-DG(a-13:0/a-25:0); CDP-DG(i-14:0/i-14:0); CL(i-14:0/i-14:0/a-13:0/a-25:0); Coenzyme A; Cytidine monophosphate; Cytidine triphosphate; Dihydroxyacetone phosphate; Glycerol 3-phosphate; Hydrogen Ion; Isotetradecanoyl-CoA; LPA(i-14:0/0:0); NAD; NADH; PA(i-14:0/i-14:0); PG(i-14:0/i-14:0); PGP(i-14:0/i-14:0); Phosphate; Pyrophosphate; Water

References
PMID 16678169, PMID 21173190, PMID 22409430, PMID 18238778, PMID 16460752, PMID 24549054, PMID 7772607, PMID 14702039, PMID 17974005